Cardiolipin Biosynthesis CL(12:0/a-13:0/14:0/20:0) (PW267843)

Organism: Mus musculus
Category: Metabolic
Propagated by homology from PW193353

Summary
Cardiolipin (CL) is an important component of the inner mitochondrial membrane where it constitutes about 20% of the total lipid composition. It is essential for the optimal function of numerous enzymes that are involved in mitochondrial energy metabolism (Wikipedia). Cardiolipin biosynthesis occurs mainly in the mitochondria, but there also exists an alternative synthesis route for CDP-diacylglycerol that takes place in the endoplasmic reticulum. This second route may supplement this pathway. All membrane-localized enzymes are coloured dark green in the image. First, dihydroxyacetone phosphate (or glycerone phosphate) from glycolysis is used by the cytosolic enzyme glycerol-3-phosphate dehydrogenase [NAD(+)] to synthesize sn-glycerol 3-phosphate. Second, the mitochondrial outer membrane enzyme glycerol-3-phosphate acyltransferase esterifies an acyl-group to the sn-1 position of sn-glycerol 3-phosphate to form 1-acyl-sn-glycerol 3-phosphate (lysophosphatidic acid or LPA). Third, the enzyme 1-acyl-sn-glycerol-3-phosphate acyltransferase converts LPA into phosphatidic acid (PA or 1,2-diacyl-sn-glycerol 3-phosphate) by esterifying an acyl-group to the sn-2 position of the glycerol backbone. PA is then transferred to the inner mitochondrial membrane to continue cardiolipin synthesis. Fourth, magnesium-dependent phosphatidate cytidylyltransferase catalyzes the conversion of PA into CDP-diacylglycerol. Fifth, CDP-diacylglycerol--glycerol-3-phosphate 3-phosphatidyltransferase synthesizes phosphatidylglycerophosphate (PGP). Sixth, phosphatidylglycerophosphatase and protein-tyrosine phosphatase dephosphorylates PGP to form phosphatidylglycerol (PG). Last, cardiolipin synthase catalyzes the synthesis of cardiolipin by transferring a phosphatidyl group from a second CDP-diacylglycerol to PG. It requires a divalent metal cation cofactor.

Proteins
Glycerol-3-phosphate dehydrogenase [NAD(+)], cytoplasmic (Gpd1, P13707); Glycerol-3-phosphate dehydrogenase [NAD(+)], cytoplasmic (Gpd1, Q5DTS5); 1-Acyl-sn-glycerol-3-phosphate acyltransferase epsilon (Agpat5, Q9D1E8); 1-acyl-sn-glycerol-3-phosphate acyltransferase epsilon (Agpat5, Q8CGN6); Phosphatidate cytidylyltransferase 2 (Cds2, Q99L43); Phosphatidate cytidylyltransferase 2 (Cds2, Q6NSU1); CDP-diacylglycerol--glycerol-3-phosphate 3-phosphatidyltransferase, mitochondrial (Pgs1, Q8BHF7); CDP-diacylglycerol--glycerol-3-phosphate 3-phosphatidyltransferase, mitochondrial (Pgs1, Q8R4R7); Phosphatidylglycerophosphatase and protein-tyrosine phosphatase 1 (Ptpmt1, Q66GT5); Phosphatidylglycerophosphatase and protein-tyrosine phosphatase 1 (Ptpmt1, Q9D622); Glycerol-3-phosphate acyltransferase; Cardiolipin synthase

Genes in the diagram
Gpam, Crls1

Metabolites
Anteisotridecanoyl-CoA; CDP-DG(14:0/20:0); Coenzyme A; Cytidine monophosphate; Cytidine triphosphate; Dihydroxyacetone phosphate; Glycerol 3-phosphate; Hydrogen Ion; Lauroyl-CoA; LysoPA(12:0/0:0); NAD; NADH; PG(16:0/16:0); Phosphate; Pyrophosphate; Water

Reactions among these elements
1. Dihydroxyacetone phosphate + NADH => Glycerol 3-phosphate + NAD; catalyst: Glycerol-3-phosphate dehydrogenase [NAD(+)], cytoplasmic (Gpd1)
2. Lauroyl-CoA + Glycerol 3-phosphate => Coenzyme A + LysoPA(12:0/0:0); catalyst: Glycerol-3-phosphate acyltransferase (Gpam), glycerol-3-phosphate acyltransferase